Cardiolipin Biosynthesis CL(i-15:0/17:0/i-19:0/i-24:0) (SMP0237772)

Organism: Homo sapiens
Category: Metabolite Pathway / Metabolic

Reactions among these elements
1. Dihydroxyacetone phosphate + NADH => Glycerol 3-phosphate + NAD; catalysed by Glycerol-3-phosphate dehydrogenase [NAD(+)], cytoplasmic (GPD1)
2. Isopentadecanoyl-CoA + Glycerol 3-phosphate => Coenzyme A + LysoPA(i-15:0/0:0); catalysed by Glycerol-3-phosphate acyltransferase

Proteins
Glycerol-3-phosphate dehydrogenase [NAD(+)], cytoplasmic (GPD1, P21695); 1-Acyl-sn-glycerol-3-phosphate acyltransferase epsilon (AGPAT5, Q9NUQ2); Phosphatidate cytidylyltransferase 2 (CDS2, O95674); CDP-diacylglycerol--glycerol-3-phosphate 3-phosphatidyltransferase, mitochondrial (PGS1, Q32NB8); Phosphatidylglycerophosphatase and protein-tyrosine phosphatase 1 (PTPMT1, Q8WUK0); Cardiolipin synthase (CRLS1, Q9UJA2); Glycerol-3-phosphate acyltransferase

Genes in the diagram
GPAM

Metabolites
CDP-DG(i-19:0/i-24:0); Coenzyme A; Cytidine monophosphate; Cytidine triphosphate; Dihydroxyacetone phosphate; Glycerol 3-phosphate; Heptadecanoyl-CoA; Hydrogen Ion; Isopentadecanoyl-CoA; LysoPA(i-15:0/0:0); NAD; NADH; PG(16:0/16:0); Phosphate; Pyrophosphate; Water

Description
Cardiolipin (CL) is an important component of the inner mitochondrial membrane where it constitutes about 20% of the total lipid composition. It is essential for the optimal function of numerous enzymes that are involved in mitochondrial energy metabolism (Wikipedia). Cardiolipin biosynthesis occurs mainly in the mitochondria, but there also exists an alternative synthesis route for CDP-diacylglycerol that takes place in the endoplasmic reticulum. This second route may supplement this pathway. All membrane-localized enzymes are coloured dark green in the image. First, dihydroxyacetone phosphate (or glycerone phosphate) from glycolysis is used by the cytosolic enzyme glycerol-3-phosphate dehydrogenase [NAD(+)] to synthesize sn-glycerol 3-phosphate. Second, the mitochondrial outer membrane enzyme glycerol-3-phosphate acyltransferase esterifies an acyl-group to the sn-1 position of sn-glycerol 3-phosphate to form 1-acyl-sn-glycerol 3-phosphate (lysophosphatidic acid or LPA). Third, the enzyme 1-acyl-sn-glycerol-3-phosphate acyltransferase converts LPA into phosphatidic acid (PA or 1,2-diacyl-sn-glycerol 3-phosphate) by esterifying an acyl-group to the sn-2 position of the glycerol backbone. PA is then transferred to the inner mitochondrial membrane to continue cardiolipin synthesis. Fourth, magnesium-dependent phosphatidate cytidylyltransferase catalyzes the conversion of PA into CDP-diacylglycerol. Fifth, CDP-diacylglycerol--glycerol-3-phosphate 3-phosphatidyltransferase synthesizes phosphatidylglycerophosphate (PGP). Sixth, phosphatidylglycerophosphatase and protein-tyrosine phosphatase dephosphorylates PGP to form phosphatidylglycerol (PG). Last, cardiolipin synthase catalyzes the synthesis of cardiolipin by transferring a phosphatidyl group from a second CDP-diacylglycerol to PG. It requires a divalent metal cation cofactor.

References
PMID 16678169, PMID 21173190, PMID 22409430, PMID 18238778, PMID 24549054, PMID 7772607, PMID 14702039, PMID 17974005